AGORA2 Streptococcus parasanguinis FW213: Peptide metabolism
Organism: Streptococcus parasanguinis FW213
19 reactions and 4 genes.

reaction | equation | compartment | EC | gene rule | PMID
AAEAAH: alpha-Amino-acid-ester aminoacylhydrolase | alpha-Amino acid ester + H2O ⇌ alpha-Amino acid + H+ + alcohol | cytosol | - | WP_014713884.1 | -
ALAASP1c: Hydrolysis of L-alanyl-L-aspartate | L-alanyl-L-aspartate + H2O ⇌ L-alanine + L-aspartate | cytosol | 3.4.11.23 | (WP_013903404.1 or SPAF_RS04395) or SPAF_RS08380 | -
ALAGLN1c: Hydrolysis of L-alanyl-L-glutamine | L-alanyl-L-glutamine + H2O ⇌ L-alanine + L-glutamine | cytosol | 3.4.11.23 | (WP_013903404.1 or SPAF_RS04395) or SPAF_RS08380 | -
ALAGLU1c: Hydrolysis of L-alanyl-L-glutamate | L-alanyl-L-glutamate + H2O ⇌ L-alanine + L-glutamate | cytosol | 3.4.11.23 | (WP_013903404.1 or SPAF_RS04395) or SPAF_RS08380 | -
ALAGLY1c: Hydrolysis of L-alanylglycine | L-alanylglycine + H2O ⇌ L-alanine + Glycine | cytosol | 3.4.11.23 | (SPAF_RS04395 or WP_013903404.1) or SPAF_RS08380 | -
ALAHIS1c: Hydrolysis of L-alanyl-L-histidine | L-alanyl-L-histidine + H2O ⇌ L-alanine + L-histidine | cytosol | 3.4.11.23 | (WP_013903404.1 or SPAF_RS04395) or SPAF_RS08380 | -
ALALEU1c: Hydrolysis of L-alanyl-L-leucine | L-alanyl-L-leucine + H2O ⇌ L-alanine + L-leucine | cytosol | 3.4.11.23 | (SPAF_RS04395 or WP_013903404.1) or SPAF_RS08380 | -
ALATHR1c: Hydrolysis of L-alanyl-L-threonine | L-alanyl-L-threonine + H2O ⇌ L-alanine + L-threonine | cytosol | 3.4.11.23 | (SPAF_RS04395 or WP_013903404.1) or SPAF_RS08380 | -
METALA1c: Hydrolysis of L-methionyl-L-alanine | H2O + L-methionyl-L-alanine ⇌ L-alanine + L-methionine | cytosol | 3.4.11.23 | (WP_013903404.1 or SPAF_RS04395) or SPAF_RS08380 | -
GLYMET1c: Hydrolysis of Glycyl-L-methionine | Glycyl-L-methionine + H2O ⇌ Glycine + L-methionine | cytosol | 3.4.11.23 | (WP_013903404.1 or SPAF_RS04395) or SPAF_RS08380 | -
GLYASN1c: Hydrolysis of Glycyl-L-asparagine | Glycyl-L-asparagine + H2O ⇌ L-asparagine + Glycine | cytosol | 3.4.11.23 | (WP_013903404.1 or SPAF_RS04395) or SPAF_RS08380 | -
GLYASP1c: Hydrolysis of Glycyl-L-aspartate | Glycyl-L-aspartate + H2O ⇌ L-aspartate + Glycine | cytosol | 3.4.11.23 | (WP_013903404.1 or SPAF_RS04395) or SPAF_RS08380 | -
GLYGLN1c: Hydrolysis of Glycyl-L-glutamine | Glycyl-L-glutamine + H2O ⇌ L-glutamine + Glycine | cytosol | 3.4.11.23 | (SPAF_RS04395 or WP_013903404.1) or SPAF_RS08380 | -
GLYGLU1c: Hydrolysis of Glycyl-L-glutamate | Glycyl-L-glutamate + H2O ⇌ L-glutamate + Glycine | cytosol | 3.4.11.23 | (SPAF_RS04395 or WP_013903404.1) or SPAF_RS08380 | -
GLYLEUHYDROc: Hydrolysis of Glycylleucine | Glycylleucine + H2O ⇌ Glycine + L-leucine | cytosol | 3.4.11.2 | (SPAF_RS04395 or WP_013903404.1) or SPAF_RS08380 | -
GLYPHEHYc: Hydrolysis of Glycylphenylalanine | Glycylphenylalanine + H2O ⇌ Glycine + L-phenylalanine | cytosol | 3.4.11.2 | (SPAF_RS04395 or WP_013903404.1) or SPAF_RS08380 | -
GLYPROPRO1c: Hydrolysis of Prolylglycine | Glycylproline + H2O ⇌ Glycine + L-proline | cytosol | 3.4.13.18 | (WP_013903404.1 or SPAF_RS04395) or SPAF_RS08380 | -
GLYTYR1c: Hydrolysis of Glycyl-L-tyrosine | Glycyl-L-tyrosine + H2O ⇌ Glycine + L-tyrosine | cytosol | 3.4.11.23 | (SPAF_RS04395 or WP_013903404.1) or SPAF_RS08380 | -
AMPTASEGC: Gly-Cys aminopeptidase | Gly-Cys + H2O → L-cysteine + Glycine | cytosol | - | (WP_013903404.1 or SPAF_RS04395) or SPAF_RS08380 | -